Nucleotide salvage pathway in Bifidobacterium animalis lactis AD011
Subsystem of AGORA 1.03 Bifidobacterium animalis lactis AD011, a genome-scale metabolic model of Bifidobacterium animalis lactis AD011. It holds 4 reactions and 3 genes.

1. Adenine Phosphoribosyltransferase, EC 2.4.2.7, 2.4.2.8
   Adenine + 5-Phospho-alpha-D-ribose 1-diphosphate -> AMP + Diphosphate  (cytosol)
   Genes: 442563.3.peg.1399

2. Guanine Phosphoribosyltransferase, EC 2.4.2.22, 2.4.2.7, 2.4.2.8
   Guanine + 5-Phospho-alpha-D-ribose 1-diphosphate -> GMP + Diphosphate  (cytosol)
   Genes: 442563.3.peg.499

3. Hypoxanthine Phosphoribosyltransferase (Hypoxanthine), EC 2.4.2.8
   Hypoxanthine + 5-Phospho-alpha-D-ribose 1-diphosphate -> IMP + Diphosphate  (cytosol)
   Genes: 442563.3.peg.499

4. uracil phosphoribosyltransferase, EC 2.4.2.9
   5-Phospho-alpha-D-ribose 1-diphosphate + uracil -> Diphosphate + UMP  (cytosol)
   Genes: 442563.3.peg.197

Genes: 442563.3.peg.1399, 442563.3.peg.499, 442563.3.peg.197